Biosynthesis of nucleotide sugars - Helicobacter pylori UM032
KEGG pathway hpyr01250
Organism: Helicobacter pylori UM032 (Prokaryotes > Bacteria > Campylobacterota > Helicobacter)
Derived from the reference map by orthology, which does not show that the pathway is active here.
Class: Pathway map

## UDP-MurNAc biosynthesis, Fru-6P => UDP-MurNAc (module M00995, complete in this genome)
1) D-Fructose 6-phosphate => D-Glucosamine 6-phosphate. L-Glutamine + D-Fructose 6-phosphate <=> L-Glutamate + D-Glucosamine 6-phosphate (R00768, EC 2.6.1.16). Catalysed by glutamine---fructose-6-phosphate transaminase (isomerizing): K747_03530.
2) D-Glucosamine 6-phosphate => alpha-D-Glucosamine 1-phosphate. alpha-D-Glucosamine 1-phosphate <=> D-Glucosamine 6-phosphate (R02060, EC 5.4.2.10). Catalysed by phosphoglucosamine mutase: glmM (K747_08985).
3) alpha-D-Glucosamine 1-phosphate => N-Acetyl-alpha-D-glucosamine 1-phosphate. Acetyl-CoA + alpha-D-Glucosamine 1-phosphate <=> CoA + N-Acetyl-alpha-D-glucosamine 1-phosphate (R05332, EC 2.3.1.157). Catalysed by bifunctional UDP-N-acetylglucosamine pyrophosphorylase / glucosamine-1-phosphate N-acetyltransferase: glmU (K747_11570).
4) N-Acetyl-alpha-D-glucosamine 1-phosphate => UDP-N-acetyl-alpha-D-glucosamine. UTP + N-Acetyl-alpha-D-glucosamine 1-phosphate <=> Diphosphate + UDP-N-acetyl-alpha-D-glucosamine (R00416, EC 2.7.7.23). Catalysed by bifunctional UDP-N-acetylglucosamine pyrophosphorylase / glucosamine-1-phosphate N-acetyltransferase: glmU.
5) UDP-N-acetyl-alpha-D-glucosamine => UDP-N-acetyl-3-(1-carboxyvinyl)-D-glucosamine. Phosphoenolpyruvate + UDP-N-acetyl-alpha-D-glucosamine <=> UDP-N-acetyl-3-(1-carboxyvinyl)-D-glucosamine + Orthophosphate (R00660, EC 2.5.1.7). Catalysed by UDP-N-acetylglucosamine 1-carboxyvinyltransferase: K747_07325.
6) UDP-N-acetyl-3-(1-carboxyvinyl)-D-glucosamine => UDP-N-acetylmuramate. UDP-N-acetylmuramate + NAD+ <=> UDP-N-acetyl-3-(1-carboxyvinyl)-D-glucosamine + NADH + H+ (R03191, EC 1.3.1.98). Catalysed by UDP-N-acetylmuramate dehydrogenase: murB (K747_04105). Alternatively: UDP-N-acetylmuramate + NADP+ <=> UDP-N-acetyl-3-(1-carboxyvinyl)-D-glucosamine + NADPH + H+ (R03192, EC 1.3.1.98). Catalysed by UDP-N-acetylmuramate dehydrogenase: murB.

## CMP-Pse5Ac7Ac biosynthesis, UDP-GlcNAc => CMP-Pse5Ac7Ac (module M01007, complete in this genome)
1) UDP-N-acetyl-alpha-D-glucosamine => UDP-2-acetamido-2,6-dideoxy-beta-L-arabino-hexos-4-ulose. UDP-N-acetyl-alpha-D-glucosamine <=> UDP-2-acetamido-2,6-dideoxy-beta-L-arabino-hexos-4-ulose + H2O (R09697, EC 4.2.1.115). Catalysed by UDP-N-acetylglucosamine 4,6-dehydratase: K747_11220.
2) UDP-2-acetamido-2,6-dideoxy-beta-L-arabino-hexos-4-ulose => UDP-4-amino-4,6-dideoxy-N-acetyl-beta-L-altrosamine. UDP-4-amino-4,6-dideoxy-N-acetyl-beta-L-altrosamine + 2-Oxoglutarate <=> UDP-2-acetamido-2,6-dideoxy-beta-L-arabino-hexos-4-ulose + L-Glutamate (R09825, EC 2.6.1.92). Catalysed by UDP-4-amino-4,6-dideoxy-L-N-acetyl-beta-L-altrosamine transaminase: K747_11805.
3) UDP-4-amino-4,6-dideoxy-N-acetyl-beta-L-altrosamine => UDP-2,4-bis(acetamido)-2,4,6-trideoxy-beta-L-altropyranose. UDP-4-amino-4,6-dideoxy-N-acetyl-beta-L-altrosamine + Acetyl-CoA <=> UDP-2,4-bis(acetamido)-2,4,6-trideoxy-beta-L-altropyranose + CoA (R09842, EC 2.3.1.202). Catalysed by UDP-4-amino-4,6-dideoxy-N-acetyl-beta-L-altrosamine N-acetyltransferase: K747_10310.
4) UDP-2,4-bis(acetamido)-2,4,6-trideoxy-beta-L-altropyranose => 2,4-Bis(acetamido)-2,4,6-trideoxy-beta-L-altropyranose. UDP-2,4-bis(acetamido)-2,4,6-trideoxy-beta-L-altropyranose + H2O <=> 2,4-Bis(acetamido)-2,4,6-trideoxy-beta-L-altropyranose + UDP (R09834, EC 3.6.1.57). Catalysed by UDP-2,4-diacetamido-2,4,6-trideoxy-beta-L-altropyranose hydrolase: K747_10305.
5) 2,4-Bis(acetamido)-2,4,6-trideoxy-beta-L-altropyranose => Pseudaminic acid. 2,4-Bis(acetamido)-2,4,6-trideoxy-beta-L-altropyranose + Phosphoenolpyruvate + H2O <=> Pseudaminic acid + Orthophosphate (R09841, EC 2.5.1.97). Catalysed by pseudaminic acid synthase: K747_09550.
6) Pseudaminic acid => CMP-pseudaminic acid. Pseudaminic acid + CTP <=> CMP-pseudaminic acid + Diphosphate (R09843, EC 2.7.7.81). Catalysed by pseudaminic acid cytidylyltransferase: K747_10300.

## ADP-LDmanHep biosynthesis, sedoheptulose-7P => ADP-LDmanHep (module M00064, complete in this genome)
1) Sedoheptulose 7-phosphate <=> D-glycero-beta-D-manno-Heptose 7-phosphate (R05645, EC 5.3.1.28). Catalysed by D-sedoheptulose 7-phosphate isomerase: K747_11150.
2) D-glycero-beta-D-manno-Heptose 7-phosphate => D-glycero-beta-D-manno-Heptose 1,7-bisphosphate. ATP + D-glycero-beta-D-manno-Heptose 7-phosphate <=> ADP + D-glycero-beta-D-manno-Heptose 1,7-bisphosphate (R05646, EC 2.7.1.167). Catalysed by D-beta-D-heptose 7-phosphate kinase / D-beta-D-heptose 1-phosphate adenosyltransferase: K747_11145.
3) D-glycero-beta-D-manno-Heptose 1,7-bisphosphate => D-glycero-beta-D-manno-Heptose 1-phosphate. D-glycero-beta-D-manno-Heptose 1,7-bisphosphate + H2O <=> D-glycero-beta-D-manno-Heptose 1-phosphate + Orthophosphate (R05647, EC 3.1.3.82). Catalysed by D-glycero-D-manno-heptose 1,7-bisphosphate phosphatase: K747_11135.
4) D-glycero-beta-D-manno-Heptose 1-phosphate => ADP-D-glycero-beta-D-manno-heptose. ATP + D-glycero-beta-D-manno-Heptose 1-phosphate <=> Diphosphate + ADP-D-glycero-beta-D-manno-heptose (R05644, EC 2.7.7.70). Catalysed by D-beta-D-heptose 7-phosphate kinase / D-beta-D-heptose 1-phosphate adenosyltransferase: K747_11145.
5) ADP-D-glycero-beta-D-manno-heptose <=> ADP-L-glycero-beta-D-manno-heptose (R05176, EC 5.1.3.20). Catalysed by ADP-L-glycero-D-manno-heptose 6-epimerase: K747_11140.

## CMP-KDO biosynthesis, ribulose-5P => CMP-KDO (module M00063, complete in this genome)
1) D-Ribulose 5-phosphate => D-Arabinose 5-phosphate. D-Arabinose 5-phosphate <=> D-Ribulose 5-phosphate (R01530, EC 5.3.1.13). Catalysed by arabinose-5-phosphate isomerase: K747_04060.
2) D-Arabinose 5-phosphate => 3-Deoxy-D-manno-octulosonate 8-phosphate. 3-Deoxy-D-manno-octulosonate 8-phosphate + Orthophosphate <=> Phosphoenolpyruvate + D-Arabinose 5-phosphate + H2O (R03254, EC 2.5.1.55). Catalysed by 2-dehydro-3-deoxyphosphooctonate aldolase (KDO 8-P synthase): K747_08520.
3) 3-Deoxy-D-manno-octulosonate 8-phosphate => 3-Deoxy-D-manno-octulosonate. 3-Deoxy-D-manno-octulosonate 8-phosphate + H2O <=> 3-Deoxy-D-manno-octulosonate + Orthophosphate (R03350, EC 3.1.3.45). Catalysed by 3-deoxy-D-manno-octulosonate 8-phosphate phosphatase (KDO 8-P phosphatase): K747_08420.
4) 3-Deoxy-D-manno-octulosonate => CMP-3-deoxy-D-manno-octulosonate. CTP + 3-Deoxy-D-manno-octulosonate <=> Diphosphate + CMP-3-deoxy-D-manno-octulosonate (R03351, EC 2.7.7.38). Catalysed by 3-deoxy-manno-octulosonate cytidylyltransferase (CMP-KDO synthetase): K747_09820.

## UDP-Glc biosynthesis, Glc => UDP-Glc (module M00549, complete in this genome)
1) alpha-D-Glucose => alpha-D-Glucose 6-phosphate. ATP + alpha-D-Glucose <=> ADP + alpha-D-Glucose 6-phosphate (R01786, EC 2.7.1.2). Catalysed by glucokinase: K747_05530.
2) alpha-D-Glucose 6-phosphate => D-Glucose 1-phosphate. D-Glucose 1-phosphate <=> alpha-D-Glucose 6-phosphate (R00959, EC 5.4.2.2). Catalysed by phosphomannomutase / phosphoglucomutase: K747_04635.
3) D-Glucose 1-phosphate => UDP-glucose. UTP + D-Glucose 1-phosphate <=> Diphosphate + UDP-glucose (R00289, EC 2.7.7.9). Catalysed by UTP--glucose-1-phosphate uridylyltransferase: K747_07315.

## GDP-L-Fuc biosynthesis, GDP-Man => GDP-L-Fuc (module M01016, complete in this genome)
1) GDP-mannose => GDP-4-dehydro-6-deoxy-D-mannose. GDP-mannose <=> GDP-4-dehydro-6-deoxy-D-mannose + H2O (R00888, EC 4.2.1.47). Catalysed by GDPmannose 4,6-dehydratase: K747_04280.
2) GDP-4-dehydro-6-deoxy-D-mannose => GDP-L-fucose. GDP-L-fucose + NADP+ <=> GDP-4-dehydro-6-deoxy-D-mannose + NADPH + H+ (R05692, EC 1.1.1.271). Catalysed by GDP-L-fucose synthase: K747_12760.

## GDP-D-Rha4N biosynthesis, Fru-6P => GDP-D-Rha4N (module M01006, partly present)
1) D-Fructose 6-phosphate <=> D-Mannose 6-phosphate. Reaction R00772. No gene is listed for this step.
2) D-Mannose 6-phosphate <=> D-Mannose 1-phosphate (R01818, EC 5.4.2.8). Catalysed by phosphomannomutase / phosphoglucomutase: K747_04635.
3) D-Mannose 1-phosphate => GDP-mannose. GTP + D-Mannose 1-phosphate <=> Diphosphate + GDP-mannose (R00885, EC 2.7.7.13). Catalysed by mannose-1-phosphate guanylyltransferase: K747_04275.
4) GDP-mannose => GDP-4-dehydro-6-deoxy-D-mannose. Reaction R00888 (K747_04280), as in step 1 of module M01016.
5) GDP-4-dehydro-6-deoxy-D-mannose => GDP-4-amino-4,6-dideoxy-alpha-D-mannose. Reaction R10460. No gene is listed for this step.

## GDP-DDmanHep biosynthesis, sedoheptulose-7P => GDP-DDmanHep (module M01028, partly present)
1) Sedoheptulose 7-phosphate <=> D-glycero-alpha-D-manno-Heptose 7-phosphate (R09769, EC 5.3.1.28). Catalysed by D-sedoheptulose 7-phosphate isomerase: K747_11150.
2) D-glycero-alpha-D-manno-Heptose 7-phosphate => D-glycero-alpha-D-manno-Heptose 1,7-bisphosphate. Reaction R09770. No gene is listed for this step.
3) D-glycero-alpha-D-manno-Heptose 1,7-bisphosphate => D-glycero-alpha-D-manno-Heptose 1-phosphate. D-glycero-alpha-D-manno-Heptose 1,7-bisphosphate + H2O <=> D-glycero-alpha-D-manno-Heptose 1-phosphate + Orthophosphate (R09771, EC 3.1.3.83). Catalysed by D-glycero-D-manno-heptose 1,7-bisphosphate phosphatase: K747_11135.
4) D-glycero-alpha-D-manno-Heptose 1-phosphate => GDP-D-glycero-alpha-D-manno-heptose. Reaction R09772. No gene is listed for this step.

## Further reactions
- UDP-N-acetyl-2-amino-2-deoxy-D-glucuronate => UDP-2-acetamido-2-deoxy-alpha-D-ribo-hex-3-uluronate. UDP-N-acetyl-2-amino-2-deoxy-D-glucuronate + NAD+ <=> UDP-2-acetamido-2-deoxy-alpha-D-ribo-hex-3-uluronate + NADH + H+ (R10140, EC 1.1.1.335). Catalysed by UDP-N-acetyl-2-amino-2-deoxyglucuronate dehydrogenase: K747_07485.
- UDP-glucose <=> UDP-alpha-D-galactose (R00291, EC 5.1.3.2). Catalysed by UDP-glucose 4-epimerase: K747_05575.
- alpha-D-Glucose 6-phosphate <=> D-Fructose 6-phosphate (R13199, EC 5.3.1.9). Catalysed by glucose-6-phosphate isomerase: pgi (K747_12845).

## Modules complete in this genome
- CMP-KDO biosynthesis, ribulose-5P => CMP-KDO (M00063)
- ADP-LDmanHep biosynthesis, sedoheptulose-7P => ADP-LDmanHep (M00064)
- UDP-Glc biosynthesis, Glc => UDP-Glc (M00549)
- UDP-GlcNAc biosynthesis, prokaryotes, Fru-6P => UDP-GlcNAc (M00909)
- UDP-MurNAc biosynthesis, Fru-6P => UDP-MurNAc (M00995)
- GDP-L-Fuc biosynthesis, GDP-Man => GDP-L-Fuc (M01016)
- CMP-Pse5Ac7Ac biosynthesis, UDP-GlcNAc => CMP-Pse5Ac7Ac (M01007)
